One subsystem of 547043.6.PATRIC.KEGGprot.bhi (csbl/cdifficile_diet_interactions), a genome-scale metabolic model of an organism or community that the file does not name: 15 reactions and 8 genes.
The model file names no subsystems; reactions are grouped by the subsystem or pathway that their identifiers have in BiGG, VMH, KEGG or MetaCyc, so a group may be only a fragment of its pathway.
Identifiers like bpsc:BBPC_1337 are KEGG genes, often of other species, which seem to stand in for this genome's matching genes.

- 2-C-methyl-D-erythritol4-phosphate + NADP <=> 1-deoxy-D-xylulose5-phosphate + NADPH + H+ in the cytosol. 1-Deoxy-D-xylulose-5-phosphate isomeroreductase (EC 1.1.1.267), encoded by bpsc:BBPC_1337.
- 2-C-methyl-D-erythritol2-4-cyclodiphosphate + 2 Reducedferredoxin + 2 H+ <=> 2 Oxidizedferredoxin + H2O + 1-Hydroxy-2-methyl-2-butenyl 4-diphosphate in the cytosol. (E)-4-hydroxy-3-methylbut-2-en-1-yl-diphosphate:oxidized ferredoxin (EC 1.17.7.1), encoded by bpsc:BBPC_1336.
- 1-Hydroxy-2-methyl-2-butenyl 4-diphosphate + NADH + H+ => H2O + NAD + DMAPP in the cytosol. (E)-4-hydroxy-3-methylbut-2-en-1-yl diphosphate reductase (EC 1.17.1.2), encoded by bks:BBKW_1384 or mtho:MOTHE_c13140.
- DMAPP + Isopentenyldiphosphate => PPi + H+ + Geranyldiphosphate in the cytosol. (2E,6E)-farnesyl diphosphate synthetase (EC 2.5.1.1), encoded by bpsc:BBPC_1189.
- Isopentenyldiphosphate + Geranyldiphosphate => Farnesyldiphosphate + PPi + H+ in the cytosol. (2E,6E)-farnesyl diphosphate synthase (EC 2.5.1.10), encoded by bpsc:BBPC_1189.
- Isopentenyldiphosphate + Farnesyldiphosphate => Geranylgeranyl diphosphate + PPi + H+ in the cytosol. Trans,Trans-Farnesyl-Diphosphate:Isopentenyl-Diphosphate Farnesyltranstransferase (EC 2.5.1.29), encoded by bpsc:BBPC_1189.
- 8 Isopentenyldiphosphate + Farnesyldiphosphate => 8 PPi + 8 H+ + Bactoprenyl diphosphate in the cytosol. Undecaprenyl diphosphate synthase (EC 2.5.1.31), no gene assigned.
- Isopentenyldiphosphate <=> DMAPP in the cytosol. Isopentenyl-diphosphate delta3-delta2-isomerase (EC 5.3.3.2), no gene assigned.
- NADPH + H+ + 1-Hydroxy-2-methyl-2-butenyl 4-diphosphate => H2O + NADP + Isopentenyldiphosphate in the cytosol. (E)-4-hydroxy-3-methylbut-2-en-1-yl diphosphate reductase (EC 1.17.1.2), encoded by bks:BBKW_1384 or mtho:MOTHE_c13140.
- trans,trans,cis-Geranylgeranyl diphosphate + 7 Isopentenyldiphosphate => 7 PPi + 7 H+ + Bactoprenyl diphosphate in the cytosol. Di-Trans,Poly-Cis-Decaprenyl-Diphosphate:Isopentenyl-Diphosphate (EC 2.5.1.31), encoded by bpsc:BBPC_1333.
- ATP + H+ + Isopentenyl phosphate <=> ADP + Isopentenyldiphosphate in the cytosol. Isopentenyl Phosphate Kinase (EC 2.7.4.-, 2.7.4.26), no gene assigned.
- 4--cytidine5-diphospho-2-C-methyl-D-erythritol + ATP <=> 2-phospho-4--cytidine5-diphospho-2-C-methyl-D-erythritol + ADP + H+ in the cytosol. Cdp-Me Kinase (EC 2.7.1.148), encoded by bpsc:BBPC_1824.
- CMP + 2-C-methyl-D-erythritol2-4-cyclodiphosphate => 2-phospho-4--cytidine5-diphospho-2-C-methyl-D-erythritol in the cytosol. 2-C-methyl-D-erythritol 2,4-cyclodiphosphate synthase (EC 4.6.1.12), encoded by bpsc:BBPC_0751.
- Mevalonic acid + ATP <=> 5-phosphomevalonate + ADP + H+ in the cytosol. ATP:(R)-mevalonate 5-phosphotransferase (EC 2.7.1.36), no gene assigned.
- 2 NADP + CoA + Mevalonic acid <=> HMG-CoA + 2 NADPH + 2 H+ in the cytosol. (R)-Mevalonate:NADP+ oxidoreductase (CoA acylating) (EC 1.1.1.34), no gene assigned.

Subsystem: Terpenoid backbone biosynthesis